Squalene and cholesterol synthesis in Salmonella enterica subsp enterica serovar Agona str 02 O 05
Subsystem of AGORA2 Salmonella enterica subsp enterica serovar Agona str 02 O 05, a genome-scale metabolic model of Salmonella enterica subsp enterica serovar Agona str 02 O 05, version 2.01. It holds 4 reactions and 7 genes.

- (R)-5-Diphosphomevalonate + ATP → ADP + CO2 + Isopentenyl diphosphate + phosphate in the cytosol. Diphosphomevalonate Decarboxylase, Cytosol, encoded by WP_000137618.1.
- Isopentenyl diphosphate ⇌ Dimethylallyl diphosphate in the cytosol. Isopentenyl-Diphosphate D-Isomerase (EC 5.3.3.2), encoded by SA02_RS24585 or WP_000133992.1.
- Farnesyl diphosphate ⇌ alpha-Farnesene + Diphosphate in the cytosol. (2E,6E)-farnesyl-diphosphate diphosphate-lyase(alpha-farnesene-forming), encoded by WP_000918457.1 or SA02_RS18535.
- ATP + (R)-mevalonate → (R)-5-phosphonatomevalonate(3-) + ADP + H+ in the cytosol. Mevalonate Kinase (ATP) Cytosol, encoded by SA02_RS13155 or WP_001219283.1.

Genes: WP_000137618.1, WP_000918457.1, SA02_RS18535, SA02_RS24585, WP_000133992.1, SA02_RS13155, WP_001219283.1